Tropane, piperidine and pyridine alkaloid biosynthesis in an organism or community that the file does not name
Subsystem of S85_minglc_871_04-11-2021 (andreas-wagner-uzh/community-assembly-2022), a genome-scale metabolic model of an organism or community that the file does not name. It holds 4 reactions.
The model file names no subsystems; reactions are grouped by the subsystem or pathway that their identifiers have in BiGG, VMH, KEGG or MetaCyc, so a group may be only a fragment of its pathway.

reaction | equation | compartment | EC | gene rule | PMID
R02317: 2-Aminoadipate 6-semialdehyde | H2O + delta1-Piperideine-6-L-carboxylate ⇌ Allysine | cytosol | - | - | -
R06728: carboxylesterase | H2O + Cocaine → Benzoate + Methyl ecgonine | cytosol | - | - | -
R00018: Putrescine:putrescine 4-aminobutyltransferase (ammonia-forming) | 2 Putrescine → NH3 + Homospermidine | cytosol | - | - | -
R08434: rxn12081 | Littorine ⇌ Daturine | cytosol | - | - | -